ecMouseGEM (ecModels, model): Isolated (part 5 of 5)
Organism: an organism that the file does not name
1343 reactions and 932 genes.

- pmet_MA-R09577 + 1.4172e-05 prot_Q6PAM0 -> ADP + phosphoprotein in the cytosol. (No231), encoded by Prkab2.
- pmet_MA-R09577 + 1.4172e-05 prot_P05132 -> ADP + phosphoprotein in the cytosol. (No232), encoded by Prkaca.
- pmet_MA-R09577 + 1.4172e-05 prot_P68181 -> ADP + phosphoprotein in the cytosol. (No233), encoded by Prkacb.
- pmet_MA-R09577 + 1.4172e-05 prot_Q91WG5 -> ADP + phosphoprotein in the cytosol. (No234), encoded by Prkag2.
- pmet_MA-R09577 + 1.4172e-05 prot_Q9DBC7 -> ADP + phosphoprotein in the cytosol. (No235), encoded by Prkar1a.
- pmet_MA-R09577 + 1.4172e-05 prot_P12849 -> ADP + phosphoprotein in the cytosol. (No236), encoded by Prkar1b.
- pmet_MA-R09577 + 1.4172e-05 prot_P12367 -> ADP + phosphoprotein in the cytosol. (No237), encoded by Prkar2a.
- pmet_MA-R09577 + 1.4172e-05 prot_P31324 -> ADP + phosphoprotein in the cytosol. (No238), encoded by Prkar2b.
- pmet_MA-R09577 + 1.4172e-05 prot_P20444 -> ADP + phosphoprotein in the cytosol. (No239), encoded by Prkca.
- pmet_MA-R09577 + 1.4172e-05 prot_P68404 -> ADP + phosphoprotein in the cytosol. (No240), encoded by Prkcb.
- pmet_MA-R09577 + 5.0505e-06 prot_P28867 -> ADP + phosphoprotein in the cytosol. (No241), encoded by Prkcd.
- pmet_MA-R09577 + 1.4172e-05 prot_P16054 -> ADP + phosphoprotein in the cytosol. (No242), encoded by Prkce.
- pmet_MA-R09577 + 1.4172e-05 prot_P63318 -> ADP + phosphoprotein in the cytosol. (No243), encoded by Prkcg.
- pmet_MA-R09577 + 1.4172e-05 prot_P23298 -> ADP + phosphoprotein in the cytosol. (No244), encoded by Prkch.
- pmet_MA-R09577 + 1.4172e-05 prot_Q62074 -> ADP + phosphoprotein in the cytosol. (No245), encoded by Prkci.
- pmet_MA-R09577 + 1.4172e-05 prot_Q02111 -> ADP + phosphoprotein in the cytosol. (No246), encoded by Prkcq.
- pmet_MA-R09577 + 1.4172e-05 prot_O08795 -> ADP + phosphoprotein in the cytosol. (No247), encoded by Prkcsh.
- pmet_MA-R09577 + 1.4172e-05 prot_Q02956 -> ADP + phosphoprotein in the cytosol. (No248), encoded by Prkcz.
- pmet_MA-R09577 + 1.4172e-05 prot_Q62101 -> ADP + phosphoprotein in the cytosol. (No249), encoded by Prkd1.
- pmet_MA-R09577 + 1.4172e-05 prot_Q8BZ03 -> ADP + phosphoprotein in the cytosol. (No250), encoded by Prkd2.
- pmet_MA-R09577 + 1.4172e-05 prot_Q8K1Y2 -> ADP + phosphoprotein in the cytosol. (No251), encoded by Prkd3.
- pmet_MA-R09577 + 1.4172e-05 prot_P97313 -> ADP + phosphoprotein in the cytosol. (No252), encoded by Prkdc.
- pmet_MA-R09577 + 1.4172e-05 prot_P0C605 -> ADP + phosphoprotein in the cytosol. (No253), encoded by Prkg1.
- pmet_MA-R09577 + 1.4172e-05 prot_Q61410 -> ADP + phosphoprotein in the cytosol. (No254), encoded by Prkg2.
- pmet_MA-R09577 + 1.4172e-05 prot_Q922R0 -> ADP + phosphoprotein in the cytosol. (No255), encoded by Prkx.
- pmet_MA-R09577 + 1.4172e-05 prot_Q61136 -> ADP + phosphoprotein in the cytosol. (No256), encoded by Prpf4b.
- pmet_MA-R09577 + 1.4172e-05 prot_Q91YA2 -> ADP + phosphoprotein in the cytosol. (No257), encoded by Pskh1.
- pmet_MA-R09577 + 1.4172e-05 prot_Q922Q2 -> ADP + phosphoprotein in the cytosol. (No258), encoded by Riok1.
- pmet_MA-R09577 + 1.4172e-05 prot_Q9CQS5 -> ADP + phosphoprotein in the cytosol. (No259), encoded by Riok2.
- pmet_MA-R09577 + 1.4172e-05 prot_Q9DBU3 -> ADP + phosphoprotein in the cytosol. (No260), encoded by Riok3.
- pmet_MA-R09577 + 1.4172e-05 prot_Q60855 -> ADP + phosphoprotein in the cytosol. (No261), encoded by Ripk1.
- pmet_MA-R09577 + 5.0505e-06 prot_P58801 -> ADP + phosphoprotein in the cytosol. (No262), encoded by Ripk2.
- pmet_MA-R09577 + 1.4172e-05 prot_Q9QZL0 -> ADP + phosphoprotein in the cytosol. (No263), encoded by Ripk3.
- pmet_MA-R09577 + 1.4172e-05 prot_Q9ERK0 -> ADP + phosphoprotein in the cytosol. (No264), encoded by Ripk4.
- pmet_MA-R09577 + 1.4172e-05 prot_P70335 -> ADP + phosphoprotein in the cytosol. (No265), encoded by Rock1.
- pmet_MA-R09577 + 1.4172e-05 prot_P70336 -> ADP + phosphoprotein in the cytosol. (No266), encoded by Rock2.
- pmet_MA-R09577 + 1.4172e-05 prot_P18653 -> ADP + phosphoprotein in the cytosol. (No267), encoded by Rps6ka1.
- pmet_MA-R09577 + 1.4172e-05 prot_Q9WUT3 -> ADP + phosphoprotein in the cytosol. (No268), encoded by Rps6ka2.
- pmet_MA-R09577 + 1.4172e-05 prot_P18654 -> ADP + phosphoprotein in the cytosol. (No269), encoded by Rps6ka3.
- pmet_MA-R09577 + 1.4172e-05 prot_Q9Z2B9 -> ADP + phosphoprotein in the cytosol. (No270), encoded by Rps6ka4.
- pmet_MA-R09577 + 1.4172e-05 prot_Q8C050 -> ADP + phosphoprotein in the cytosol. (No271), encoded by Rps6ka5.
- pmet_MA-R09577 + 1.4172e-05 prot_Q7TPS0 -> ADP + phosphoprotein in the cytosol. (No272), encoded by Rps6ka6.
- pmet_MA-R09577 + 1.4172e-05 prot_Q8BSK8 -> ADP + phosphoprotein in the cytosol. (No273), encoded by Rps6kb1.
- pmet_MA-R09577 + 1.4172e-05 prot_Q9Z1M4 -> ADP + phosphoprotein in the cytosol. (No274), encoded by Rps6kb2.
- pmet_MA-R09577 + 1.4172e-05 prot_Q8QZX0 -> ADP + phosphoprotein in the cytosol. (No275), encoded by Rps6kc1.
- pmet_MA-R09577 + 1.4172e-05 prot_Q9WVC6 -> ADP + phosphoprotein in the cytosol. (No276), encoded by Sbk1.
- pmet_MA-R09577 + 1.4172e-05 prot_Q9QZS5 -> ADP + phosphoprotein in the cytosol. (No277), encoded by Sgk1.
- pmet_MA-R09577 + 1.4172e-05 prot_Q9ERE3 -> ADP + phosphoprotein in the cytosol. (No278), encoded by Sgk2.
- pmet_MA-R09577 + 1.4172e-05 prot_Q8CFH6 -> ADP + phosphoprotein in the cytosol. (No279), encoded by Sgk3.
- pmet_MA-R09577 + 1.4172e-05 prot_Q6P4S6 -> ADP + phosphoprotein in the cytosol. (No280), encoded by Sik2.
- pmet_MA-R09577 + 1.4172e-05 prot_O54988 -> ADP + phosphoprotein in the cytosol. (No281), encoded by Sik3.
- pmet_MA-R09577 + 1.4172e-05 prot_Q8BKX6 -> ADP + phosphoprotein in the cytosol. (No282), encoded by Slk.
- pmet_MA-R09577 + 1.4172e-05 prot_Q8VDU5 -> ADP + phosphoprotein in the cytosol. (No283), encoded by Smg1.
- pmet_MA-R09577 + 1.4172e-05 prot_Q62407 -> ADP + phosphoprotein in the cytosol. (No284), encoded by Snrk.
- pmet_MA-R09577 + 1.4172e-05 prot_O70551 -> ADP + phosphoprotein in the cytosol. (No285), encoded by Speg.
- pmet_MA-R09577 + 1.4172e-05 prot_O54781 -> ADP + phosphoprotein in the cytosol. (No286), encoded by Srpk1.
- 1.4172e-05 prot_Q9Z0G2 + pmet_MA-R09577 -> ADP + phosphoprotein in the cytosol. (No287), encoded by Srpk2.
- pmet_MA-R09577 + 1.4172e-05 prot_O55098 -> ADP + phosphoprotein in the cytosol. (No288), encoded by Srpk3.
- pmet_MA-R09577 + 1.4172e-05 prot_Q9WTK7 -> ADP + phosphoprotein in the cytosol. (No289), encoded by Stk10.
- pmet_MA-R09577 + 5.0505e-06 prot_O88697 -> ADP + phosphoprotein in the cytosol. (No290), encoded by Stk11.
- pmet_MA-R09577 + 1.4172e-05 prot_Q8BG48 -> ADP + phosphoprotein in the cytosol. (No291), encoded by Stk16.
- pmet_MA-R09577 + 1.4172e-05 prot_Q9JHN8 -> ADP + phosphoprotein in the cytosol. (No292), encoded by Stk17b.
- pmet_MA-R09577 + 1.4172e-05 prot_Q99KH8 -> ADP + phosphoprotein in the cytosol. (No293), encoded by Stk19.
- pmet_MA-R09577 + 1.4172e-05 prot_Q9Z2W1 -> ADP + phosphoprotein in the cytosol. (No294), encoded by Stk24.
- pmet_MA-R09577 + 1.4172e-05 prot_Q99JT2 -> ADP + phosphoprotein in the cytosol. (No295), encoded by Stk25.
- pmet_MA-R09577 + 1.4172e-05 prot_Q99MW1 -> ADP + phosphoprotein in the cytosol. (No296), encoded by Stk26.
- pmet_MA-R09577 + 1.4172e-05 prot_Q8BGW6 -> ADP + phosphoprotein in the cytosol. (No297), encoded by Stk3.
- pmet_MA-R09577 + 1.4172e-05 prot_Q9JJX8 -> ADP + phosphoprotein in the cytosol. (No298), encoded by Stk31.
- pmet_MA-R09577 + 1.4172e-05 prot_Q8QZV4 -> ADP + phosphoprotein in the cytosol. (No299), encoded by Stk32a.
- pmet_MA-R09577 + 1.4172e-05 prot_Q924X7 -> ADP + phosphoprotein in the cytosol. (No300), encoded by Stk32b.
- pmet_MA-R09577 + 1.4172e-05 prot_Q80ZW0 -> ADP + phosphoprotein in the cytosol. (No301), encoded by Stk32c.
- pmet_MA-R09577 + 1.4172e-05 prot_Q69ZM6 -> ADP + phosphoprotein in the cytosol. (No302), encoded by Stk33.
- pmet_MA-R09577 + 1.4172e-05 prot_Q91VJ4 -> ADP + phosphoprotein in the cytosol. (No303), encoded by Stk35.
- pmet_MA-R09577 + 1.4172e-05 prot_Q7TSE6 -> ADP + phosphoprotein in the cytosol. (No304), encoded by Stk36.
- pmet_MA-R09577 + 1.4172e-05 prot_Q9Z1W9 -> ADP + phosphoprotein in the cytosol. (No305), encoded by Stk38.
- pmet_MA-R09577 + 1.4172e-05 prot_Q9JI11 -> ADP + phosphoprotein in the cytosol. (No306), encoded by Stk38l.
- pmet_MA-R09577 + 2.3148e-05 prot_Q80UV9 -> ADP + phosphoprotein in the cytosol. (No307), encoded by Stk39.
- pmet_MA-R09577 + 1.4172e-05 prot_Q5F2E8 -> ADP + phosphoprotein in the cytosol. (No308), encoded by Stk4.
- pmet_MA-R09577 + 1.4172e-05 prot_Q6ZQ29 -> ADP + phosphoprotein in the cytosol. (No309), encoded by Taf1.
- pmet_MA-R09577 + 1.4172e-05 prot_Q8BYC6 -> ADP + phosphoprotein in the cytosol. (No310), encoded by Taok1.
- pmet_MA-R09577 + 1.4172e-05 prot_Q9WUN2 -> ADP + phosphoprotein in the cytosol. (No311), encoded by Taok2.
- 0.003268 prot_O70146 + pmet_MA-R09577 -> ADP + phosphoprotein in the cytosol. (No312), encoded by Taok3.
- 0.003268 prot_Q8VCT9 + pmet_MA-R09577 -> ADP + phosphoprotein in the cytosol. (No313), encoded by Tbk1.
- pmet_MA-R09577 + 1.4172e-05 prot_Q8C0V0 -> ADP + phosphoprotein in the cytosol. (No314), encoded by Tesk1.
- pmet_MA-R09577 + 1.4172e-05 prot_O55047 -> ADP + phosphoprotein in the cytosol. (No315), encoded by Tesk2.
- pmet_MA-R09577 + 1.4172e-05 prot_P83510 -> ADP + phosphoprotein in the cytosol. (No316), encoded by Tlk1.
- pmet_MA-R09577 + 1.4172e-05 prot_Q0KL02 -> ADP + phosphoprotein in the cytosol. (No317), encoded by Tlk2.
- pmet_MA-R09577 + 1.4172e-05 prot_Q61241 -> ADP + phosphoprotein in the cytosol. (No318), encoded by Tnik.
- pmet_MA-R09577 + 1.4172e-05 prot_O54863 -> ADP + phosphoprotein in the cytosol. (No319), encoded by Trio.
- pmet_MA-R09577 + 1.4172e-05 prot_Q9D2E1 -> ADP + phosphoprotein in the cytosol. (No320), no gene assigned.
- pmet_MA-R09577 + 1.4172e-05 prot_Q9D411 -> ADP + phosphoprotein in the cytosol. (No321), encoded by Tssk1.
- pmet_MA-R09577 + 1.4172e-05 prot_Q925K9 -> ADP + phosphoprotein in the cytosol. (No322), encoded by Tssk2.
- 0.003268 prot_P35761 + pmet_MA-R09577 -> ADP + phosphoprotein in the cytosol. (No323), encoded by Tssk3.
- pmet_MA-R09577 + 1.4172e-05 prot_A2ASS6 -> ADP + phosphoprotein in the cytosol. (No324), encoded by Tssk4.
- pmet_MA-R09577 + 1.4172e-05 prot_P97343 -> ADP + phosphoprotein in the cytosol. (No325), encoded by Tssk6.
- pmet_MA-R09577 + 1.4172e-05 prot_O70405 -> ADP + phosphoprotein in the cytosol. (No326), encoded by Ttk.
- pmet_MA-R09577 + 1.4172e-05 prot_Q9QY01 -> ADP + phosphoprotein in the cytosol. (No327), encoded by Ttn.
- pmet_MA-R09577 + 1.4172e-05 prot_Q3U3Q1 -> ADP + phosphoprotein in the cytosol. (No328), encoded by Uhmk1.
- pmet_MA-R09577 + 1.4172e-05 prot_Q3V129 -> ADP + phosphoprotein in the cytosol. (No329), encoded by Ulk1.
- pmet_MA-R09577 + 1.4172e-05 prot_Q80X41 -> ADP + phosphoprotein in the cytosol. (No330), encoded by Ulk2.
- pmet_MA-R09577 + 1.4172e-05 prot_Q8BN21 -> ADP + phosphoprotein in the cytosol. (No331), encoded by Ulk3.
- pmet_MA-R09577 + 1.4172e-05 prot_Q8K3G5 -> ADP + phosphoprotein in the cytosol. (No332), encoded by Ulk4.
- pmet_MA-R09577 + 5.0505e-06 prot_P47810 -> ADP + phosphoprotein in the cytosol. (No333), encoded by Vrk1.
- pmet_MA-R09577 + 5.0505e-06 prot_Q66JT0 -> ADP + phosphoprotein in the cytosol. (No334), encoded by Vrk2.
- pmet_MA-R09577 + 1.4172e-05 prot_P83741 -> ADP + phosphoprotein in the cytosol. (No335), encoded by Vrk3.
- pmet_MA-R09577 + 1.4172e-05 prot_Q3UH66 -> ADP + phosphoprotein in the cytosol. (No336), encoded by Wee1.
- pmet_MA-R09577 + 1.4172e-05 prot_Q80XP9 -> ADP + phosphoprotein in the cytosol. (No337), encoded by Wee2.
- pmet_MA-R09577 + 1.4172e-05 prot_Q80UE6 -> ADP + phosphoprotein in the cytosol. (No338), encoded by Wnk1.
- pmet_MA-R09578 + 1.634e-06 prot_P48453 -> [protein] + H+ + Pi in the cytosol. (No51), encoded by Ppp2r1b.
- pmet_MA-R09578 + 1.634e-06 prot_P48455 -> [protein] + H+ + Pi in the cytosol. (No52), encoded by Ppp2r2b.
- pmet_MA-R09578 + 1.0767e-06 prot_Q63811 -> [protein] + H+ + Pi in the cytosol. (No53), encoded by Ppp2r2c.
- pmet_MA-R09578 + 1.634e-06 prot_P97470 -> [protein] + H+ + Pi in the cytosol. (No54), encoded by Ppp2r3a.
- pmet_MA-R09578 + 1.634e-06 prot_Q60676 -> [protein] + H+ + Pi in the cytosol. (No55), encoded by Ppp2r3d.
- pmet_MA-R09578 + 1.634e-06 prot_Q9CQR6 -> [protein] + H+ + Pi in the cytosol. (No56), encoded by Ppp3cb.
- 1.0767e-06 prot_Q66GT5 + pmet_MA-R09578 -> [protein] + H+ + Pi in the cytosol. (No57), encoded by Ppp3cc.
- pmet_MA-R09578 + 1.634e-06 prot_Q8VC34 -> [protein] + H+ + Pi in the cytosol. (No58), encoded by Ppp3r2.
- 1.0767e-06 prot_Q76I79 + pmet_MA-R09578 -> [protein] + H+ + Pi in the cytosol. (No59), encoded by Ppp4c.
- 1.0767e-06 prot_Q5SW75 + pmet_MA-R09578 -> [protein] + H+ + Pi in the cytosol. (No60), encoded by Ppp5c.
- 1.0767e-06 prot_Q8K330 + pmet_MA-R09578 -> [protein] + H+ + Pi in the cytosol. (No61), encoded by Ppp6c.
- pmet_MA-R09578 + 1.634e-06 prot_Q9CY97 -> [protein] + H+ + Pi in the cytosol. (No62), encoded by Ptpmt1.
- pmet_MA-R09578 + 1.634e-06 prot_Q8BGR9 -> [protein] + H+ + Pi in the cytosol. (No63), encoded by Rpap2.
- pmet_MA-R09578 + 1.634e-06 prot_P63330 + 1.634e-06 prot_Q76MZ3 -> [protein] + H+ + Pi in the cytosol. (No64), encoded by Ssh1.
- pmet_MA-R09578 + 1.634e-06 prot_P63328 + 1.634e-06 prot_Q63810 -> [protein] + H+ + Pi in the cytosol. (No65), encoded by Ssh2.
- pmet_MA-R09578 + 1.634e-06 prot_Q76MZ3 + 1.634e-06 prot_P62715 + 1.634e-06 prot_Q6P1F6 -> [protein] + H+ + Pi in the cytosol. (No66), encoded by Ssh3.
- 1.4172e-05 prot_Q9QZR5 + pmet_MA-R09579 -> ADP + O-phosphoprotamine in the cytosol. (No51), encoded by Hipk2.
- 1.4172e-05 prot_Q9ERH7 + pmet_MA-R09579 -> ADP + O-phosphoprotamine in the cytosol. (No52), encoded by Hipk3.
- 1.4172e-05 prot_O88866 + pmet_MA-R09579 -> ADP + O-phosphoprotamine in the cytosol. (No53), encoded by Hunk.
- 1.4172e-05 prot_O55222 + pmet_MA-R09579 -> ADP + O-phosphoprotamine in the cytosol. (No54), encoded by Ilk.
- 1.4172e-05 prot_Q62406 + pmet_MA-R09579 -> ADP + O-phosphoprotamine in the cytosol. (No55), encoded by Irak1.
- 2.1368e-06 prot_Q8CFA1 + pmet_MA-R09579 -> ADP + O-phosphoprotamine in the cytosol. (No56), encoded by Irak2.
- 1.4172e-05 prot_Q8K4B2 + pmet_MA-R09579 -> ADP + O-phosphoprotamine in the cytosol. (No57), encoded by Irak3.
- 1.4172e-05 prot_Q8R4K2 + pmet_MA-R09579 -> ADP + O-phosphoprotamine in the cytosol. (No58), encoded by Irak4.
- 1.4172e-05 prot_A2CG49 + pmet_MA-R09579 -> ADP + O-phosphoprotamine in the cytosol. (No59), encoded by Kalrn.
- 1.4172e-05 prot_Q8BYR2 + pmet_MA-R09579 -> ADP + O-phosphoprotamine in the cytosol. (No60), encoded by Lats1.
- 1.4172e-05 prot_Q7TSJ6 + pmet_MA-R09579 -> ADP + O-phosphoprotamine in the cytosol. (No61), encoded by Lats2.
- 1.4172e-05 prot_P53668 + pmet_MA-R09579 -> ADP + O-phosphoprotamine in the cytosol. (No62), encoded by Limk1.
- 1.4172e-05 prot_O54785 + pmet_MA-R09579 -> ADP + O-phosphoprotamine in the cytosol. (No63), encoded by Limk2.
- 1.4172e-05 prot_Q3UHC2 + pmet_MA-R09579 -> ADP + O-phosphoprotamine in the cytosol. (No64), encoded by Lrrk1.
- 1.4172e-05 prot_Q5S006 + pmet_MA-R09579 -> ADP + O-phosphoprotamine in the cytosol. (No65), encoded by Lrrk2.
- 0.0010684 prot_Q8VDG6 + pmet_MA-R09579 -> ADP + O-phosphoprotamine in the cytosol. (No66), encoded by Map3k21.
- 1.4172e-05 prot_P70218 + pmet_MA-R09579 -> ADP + O-phosphoprotamine in the cytosol. (No67), encoded by Map4k1.
- 1.4172e-05 prot_Q61161 + pmet_MA-R09579 -> ADP + O-phosphoprotamine in the cytosol. (No68), encoded by Map4k2.
- 1.4172e-05 prot_Q99JP0 + pmet_MA-R09579 -> ADP + O-phosphoprotamine in the cytosol. (No69), encoded by Map4k3.
- 1.4172e-05 prot_P97820 + pmet_MA-R09579 -> ADP + O-phosphoprotamine in the cytosol. (No70), encoded by Map4k4.
- 1.4172e-05 prot_Q8BPM2 + pmet_MA-R09579 -> ADP + O-phosphoprotamine in the cytosol. (No71), encoded by Map4k5.
- 1.4172e-05 prot_P49138 + pmet_MA-R09579 -> ADP + O-phosphoprotamine in the cytosol. (No72), encoded by Mapkapk2.
- 1.4172e-05 prot_Q3UMW7 + pmet_MA-R09579 -> ADP + O-phosphoprotamine in the cytosol. (No73), encoded by Mapkapk3.
- 1.4172e-05 prot_O54992 + pmet_MA-R09579 -> ADP + O-phosphoprotamine in the cytosol. (No74), encoded by Mapkapk5.
- 1.4172e-05 prot_Q8VHJ5 + pmet_MA-R09579 -> ADP + O-phosphoprotamine in the cytosol. (No75), encoded by Mark1.
- 1.4172e-05 prot_Q05512 + pmet_MA-R09579 -> ADP + O-phosphoprotamine in the cytosol. (No76), encoded by Mark2.
- 1.4172e-05 prot_Q03141 + pmet_MA-R09579 -> ADP + O-phosphoprotamine in the cytosol. (No77), encoded by Mark3.
- 1.4172e-05 prot_Q8CIP4 + pmet_MA-R09579 -> ADP + O-phosphoprotamine in the cytosol. (No78), encoded by Mark4.
- 1.4172e-05 prot_Q9R1L5 + pmet_MA-R09579 -> ADP + O-phosphoprotamine in the cytosol. (No79), encoded by Mast1.
- 1.4172e-05 prot_Q60592 + pmet_MA-R09579 -> ADP + O-phosphoprotamine in the cytosol. (No80), encoded by Mast2.
- 1.4172e-05 prot_Q3U214 + pmet_MA-R09579 -> ADP + O-phosphoprotamine in the cytosol. (No81), encoded by Mast3.
- 1.4172e-05 prot_Q811L6 + pmet_MA-R09579 -> ADP + O-phosphoprotamine in the cytosol. (No82), encoded by Mast4.
- 1.4172e-05 prot_Q8C0P0 + pmet_MA-R09579 -> ADP + O-phosphoprotamine in the cytosol. (No83), encoded by Mastl.
- 5.0505e-06 prot_Q61846 + pmet_MA-R09579 -> ADP + O-phosphoprotamine in the cytosol. (No84), encoded by Melk.
- 1.4172e-05 prot_Q9JM52 + pmet_MA-R09579 -> ADP + O-phosphoprotamine in the cytosol. (No85), encoded by Mink1.
- 1.4172e-05 prot_O08605 + pmet_MA-R09579 -> ADP + O-phosphoprotamine in the cytosol. (No86), encoded by Mknk1.
- 1.4172e-05 prot_Q8CDB0 + pmet_MA-R09579 -> ADP + O-phosphoprotamine in the cytosol. (No87), encoded by Mknk2.
- 2.1368e-06 prot_Q9D2Y4 + pmet_MA-R09579 -> ADP + O-phosphoprotamine in the cytosol. (No88), encoded by Mlkl.
- 1.4172e-05 prot_P00536 + pmet_MA-R09579 -> ADP + O-phosphoprotamine in the cytosol. (No89), encoded by Mos.
- 1.4172e-05 prot_Q5SUV5 + pmet_MA-R09579 -> ADP + O-phosphoprotamine in the cytosol. (No90), encoded by Mylk4.
- 1.4172e-05 prot_Q8K3H5 + pmet_MA-R09579 -> ADP + O-phosphoprotamine in the cytosol. (No91), encoded by Myo3a.
- 1.4172e-05 prot_Q1EG27 + pmet_MA-R09579 -> ADP + O-phosphoprotamine in the cytosol. (No92), encoded by Myo3b.
- 1.4172e-05 prot_P51954 + pmet_MA-R09579 -> ADP + O-phosphoprotamine in the cytosol. (No93), encoded by Nek1.
- 1.4172e-05 prot_Q8C0Q4 + pmet_MA-R09579 -> ADP + O-phosphoprotamine in the cytosol. (No94), encoded by Nek11.
- 1.4172e-05 prot_O35942 + pmet_MA-R09579 -> ADP + O-phosphoprotamine in the cytosol. (No95), encoded by Nek2.
- 1.4172e-05 prot_Q9R0A5 + pmet_MA-R09579 -> ADP + O-phosphoprotamine in the cytosol. (No96), encoded by Nek3.
- 1.4172e-05 prot_Q9Z1J2 + pmet_MA-R09579 -> ADP + O-phosphoprotamine in the cytosol. (No97), encoded by Nek4.
- 1.4172e-05 prot_Q7TSC3 + pmet_MA-R09579 -> ADP + O-phosphoprotamine in the cytosol. (No98), encoded by Nek5.
- 1.4172e-05 prot_Q9ES70 + pmet_MA-R09579 -> ADP + O-phosphoprotamine in the cytosol. (No99), encoded by Nek6.
- 1.4172e-05 prot_Q9ES74 + pmet_MA-R09579 -> ADP + O-phosphoprotamine in the cytosol. (No100), encoded by Nek7.
- 1.4172e-05 prot_Q91ZR4 + pmet_MA-R09579 -> ADP + O-phosphoprotamine in the cytosol. (No101), encoded by Nek8.
- 1.4172e-05 prot_Q8K1R7 + pmet_MA-R09579 -> ADP + O-phosphoprotamine in the cytosol. (No102), encoded by Nek9.
- 1.4172e-05 prot_Q641K5 + pmet_MA-R09579 -> ADP + O-phosphoprotamine in the cytosol. (No103), encoded by Nuak1.
- 1.4172e-05 prot_Q8BZN4 + pmet_MA-R09579 -> ADP + O-phosphoprotamine in the cytosol. (No104), encoded by Nuak2.
- 1.4172e-05 prot_Q6P9R2 + pmet_MA-R09579 -> ADP + O-phosphoprotamine in the cytosol. (No105), encoded by Oxsr1.
- 1.4172e-05 prot_O88643 + pmet_MA-R09579 -> ADP + O-phosphoprotamine in the cytosol. (No106), encoded by Pak1.
- 1.4172e-05 prot_Q8CIN4 + pmet_MA-R09579 -> ADP + O-phosphoprotamine in the cytosol. (No107), encoded by Pak2.
- 1.4172e-05 prot_Q61036 + pmet_MA-R09579 -> ADP + O-phosphoprotamine in the cytosol. (No108), encoded by Pak3.
- 1.4172e-05 prot_Q8BTW9 + pmet_MA-R09579 -> ADP + O-phosphoprotamine in the cytosol. (No109), encoded by Pak4.
- 1.4172e-05 prot_Q8C015 + pmet_MA-R09579 -> ADP + O-phosphoprotamine in the cytosol. (No110), encoded by Pak5.
- 1.4172e-05 prot_Q3ULB5 + pmet_MA-R09579 -> ADP + O-phosphoprotamine in the cytosol. (No111), encoded by Pak6.
- 1.4172e-05 prot_Q8CEE6 + pmet_MA-R09579 -> ADP + O-phosphoprotamine in the cytosol. (No112), encoded by Pask.
- 1.4172e-05 prot_Q9Z2A0 + pmet_MA-R09579 -> ADP + O-phosphoprotamine in the cytosol. (No113), encoded by Pdpk1.
- 1.4172e-05 prot_Q8VD65 + pmet_MA-R09579 -> ADP + O-phosphoprotamine in the cytosol. (No114), encoded by Pik3r4.
- 1.4172e-05 prot_P06803 + pmet_MA-R09579 -> ADP + O-phosphoprotamine in the cytosol. (No115), encoded by Pim1.
- 1.4172e-05 prot_Q62070 + pmet_MA-R09579 -> ADP + O-phosphoprotamine in the cytosol. (No116), encoded by Pim2.
- 1.4172e-05 prot_P58750 + pmet_MA-R09579 -> ADP + O-phosphoprotamine in the cytosol. (No117), encoded by Pim3.
- 1.4172e-05 prot_Q99MQ3 + pmet_MA-R09579 -> ADP + O-phosphoprotamine in the cytosol. (No118), encoded by Pink1.
- 1.4172e-05 prot_Q9ESG9 + pmet_MA-R09579 -> ADP + O-phosphoprotamine in the cytosol. (No119), encoded by Pkmyt1.
- 2.1368e-06 prot_Q9DBC7 + pmet_MA-R09579 -> ADP + O-phosphoprotamine in the cytosol. (No120), encoded by Prkar1a.
- 2.1368e-06 prot_P12849 + pmet_MA-R09579 -> ADP + O-phosphoprotamine in the cytosol. (No121), encoded by Prkar1b.
- 2.1368e-06 prot_P12367 + pmet_MA-R09579 -> ADP + O-phosphoprotamine in the cytosol. (No122), encoded by Prkar2a.
- 2.1368e-06 prot_P31324 + pmet_MA-R09579 -> ADP + O-phosphoprotamine in the cytosol. (No123), encoded by Prkar2b.
- 2.1368e-06 prot_O08795 + pmet_MA-R09579 -> ADP + O-phosphoprotamine in the cytosol. (No124), encoded by Prkcsh.
- 1.4172e-05 prot_P97313 + pmet_MA-R09579 -> ADP + O-phosphoprotamine in the cytosol. (No125), encoded by Prkdc.
- 1.4172e-05 prot_Q61136 + pmet_MA-R09579 -> ADP + O-phosphoprotamine in the cytosol. (No126), encoded by Prpf4b.
- 1.4172e-05 prot_Q91YA2 + pmet_MA-R09579 -> ADP + O-phosphoprotamine in the cytosol. (No127), encoded by Pskh1.
- 1.4172e-05 prot_Q922Q2 + pmet_MA-R09579 -> ADP + O-phosphoprotamine in the cytosol. (No128), encoded by Riok1.
- 1.4172e-05 prot_Q9CQS5 + pmet_MA-R09579 -> ADP + O-phosphoprotamine in the cytosol. (No129), encoded by Riok2.
- 1.4172e-05 prot_Q9DBU3 + pmet_MA-R09579 -> ADP + O-phosphoprotamine in the cytosol. (No130), encoded by Riok3.
- 1.4172e-05 prot_Q60855 + pmet_MA-R09579 -> ADP + O-phosphoprotamine in the cytosol. (No131), encoded by Ripk1.
- 5.0505e-06 prot_P58801 + pmet_MA-R09579 -> ADP + O-phosphoprotamine in the cytosol. (No132), encoded by Ripk2.
- 1.4172e-05 prot_Q9QZL0 + pmet_MA-R09579 -> ADP + O-phosphoprotamine in the cytosol. (No133), encoded by Ripk3.
- 1.4172e-05 prot_Q9ERK0 + pmet_MA-R09579 -> ADP + O-phosphoprotamine in the cytosol. (No134), encoded by Ripk4.
- 1.4172e-05 prot_P70335 + pmet_MA-R09579 -> ADP + O-phosphoprotamine in the cytosol. (No135), encoded by Rock1.
- 1.4172e-05 prot_P70336 + pmet_MA-R09579 -> ADP + O-phosphoprotamine in the cytosol. (No136), encoded by Rock2.
- 1.4172e-05 prot_P18653 + pmet_MA-R09579 -> ADP + O-phosphoprotamine in the cytosol. (No137), encoded by Rps6ka1.
- 1.4172e-05 prot_Q9WUT3 + pmet_MA-R09579 -> ADP + O-phosphoprotamine in the cytosol. (No138), encoded by Rps6ka2.
- 1.4172e-05 prot_P18654 + pmet_MA-R09579 -> ADP + O-phosphoprotamine in the cytosol. (No139), encoded by Rps6ka3.
- 1.4172e-05 prot_Q9Z2B9 + pmet_MA-R09579 -> ADP + O-phosphoprotamine in the cytosol. (No140), encoded by Rps6ka4.
- 1.4172e-05 prot_Q8C050 + pmet_MA-R09579 -> ADP + O-phosphoprotamine in the cytosol. (No141), encoded by Rps6ka5.
- 1.4172e-05 prot_Q7TPS0 + pmet_MA-R09579 -> ADP + O-phosphoprotamine in the cytosol. (No142), encoded by Rps6ka6.
- 1.4172e-05 prot_Q8BSK8 + pmet_MA-R09579 -> ADP + O-phosphoprotamine in the cytosol. (No143), encoded by Rps6kb1.
- 1.4172e-05 prot_Q9Z1M4 + pmet_MA-R09579 -> ADP + O-phosphoprotamine in the cytosol. (No144), encoded by Rps6kb2.
- 1.4172e-05 prot_Q8QZX0 + pmet_MA-R09579 -> ADP + O-phosphoprotamine in the cytosol. (No145), encoded by Rps6kc1.
- 1.4172e-05 prot_Q9WVC6 + pmet_MA-R09579 -> ADP + O-phosphoprotamine in the cytosol. (No146), encoded by Sbk1.
- 1.4172e-05 prot_Q9QZS5 + pmet_MA-R09579 -> ADP + O-phosphoprotamine in the cytosol. (No147), encoded by Sgk1.
- 1.4172e-05 prot_Q9ERE3 + pmet_MA-R09579 -> ADP + O-phosphoprotamine in the cytosol. (No148), encoded by Sgk2.
- 1.4172e-05 prot_Q8CFH6 + pmet_MA-R09579 -> ADP + O-phosphoprotamine in the cytosol. (No149), encoded by Sgk3.
- 1.4172e-05 prot_Q6P4S6 + pmet_MA-R09579 -> ADP + O-phosphoprotamine in the cytosol. (No150), encoded by Sik2.
- 1.4172e-05 prot_O54988 + pmet_MA-R09579 -> ADP + O-phosphoprotamine in the cytosol. (No151), encoded by Sik3.
- 1.4172e-05 prot_Q8BKX6 + pmet_MA-R09579 -> ADP + O-phosphoprotamine in the cytosol. (No152), encoded by Slk.
- 1.4172e-05 prot_Q8VDU5 + pmet_MA-R09579 -> ADP + O-phosphoprotamine in the cytosol. (No153), encoded by Smg1.
- 1.4172e-05 prot_Q62407 + pmet_MA-R09579 -> ADP + O-phosphoprotamine in the cytosol. (No154), encoded by Snrk.
- 1.4172e-05 prot_O70551 + pmet_MA-R09579 -> ADP + O-phosphoprotamine in the cytosol. (No155), encoded by Speg.
- 1.4172e-05 prot_O54781 + pmet_MA-R09579 -> ADP + O-phosphoprotamine in the cytosol. (No156), encoded by Srpk1.
- 1.4172e-05 prot_Q9Z0G2 + pmet_MA-R09579 -> ADP + O-phosphoprotamine in the cytosol. (No157), encoded by Srpk2.
- 1.4172e-05 prot_O55098 + pmet_MA-R09579 -> ADP + O-phosphoprotamine in the cytosol. (No158), encoded by Srpk3.
- 5.0505e-06 prot_O88697 + pmet_MA-R09579 -> ADP + O-phosphoprotamine in the cytosol. (No159), encoded by Stk10.
- 1.4172e-05 prot_Q8BG48 + pmet_MA-R09579 -> ADP + O-phosphoprotamine in the cytosol. (No160), encoded by Stk16.
- 1.4172e-05 prot_Q9JHN8 + pmet_MA-R09579 -> ADP + O-phosphoprotamine in the cytosol. (No161), encoded by Stk17b.
- 1.4172e-05 prot_Q99KH8 + pmet_MA-R09579 -> ADP + O-phosphoprotamine in the cytosol. (No162), encoded by Stk19.
- 1.4172e-05 prot_Q99JT2 + pmet_MA-R09579 -> ADP + O-phosphoprotamine in the cytosol. (No163), encoded by Stk24.
- 1.4172e-05 prot_Q99MW1 + pmet_MA-R09579 -> ADP + O-phosphoprotamine in the cytosol. (No164), encoded by Stk26.
- 1.4172e-05 prot_Q8BGW6 + pmet_MA-R09579 -> ADP + O-phosphoprotamine in the cytosol. (No165), encoded by Stk31.
- 1.4172e-05 prot_Q9JJX8 + pmet_MA-R09579 -> ADP + O-phosphoprotamine in the cytosol. (No166), encoded by Stk32a.
- 1.4172e-05 prot_Q8QZV4 + pmet_MA-R09579 -> ADP + O-phosphoprotamine in the cytosol. (No167), encoded by Stk32b.
- 1.4172e-05 prot_Q924X7 + pmet_MA-R09579 -> ADP + O-phosphoprotamine in the cytosol. (No168), encoded by Stk32c.
- 1.4172e-05 prot_Q80ZW0 + pmet_MA-R09579 -> ADP + O-phosphoprotamine in the cytosol. (No169), encoded by Stk33.
- 1.4172e-05 prot_Q69ZM6 + pmet_MA-R09579 -> ADP + O-phosphoprotamine in the cytosol. (No170), encoded by Stk35.
- 1.4172e-05 prot_Q91VJ4 + pmet_MA-R09579 -> ADP + O-phosphoprotamine in the cytosol. (No171), encoded by Stk36.
- 1.4172e-05 prot_Q7TSE6 + pmet_MA-R09579 -> ADP + O-phosphoprotamine in the cytosol. (No172), encoded by Stk38.
- 1.4172e-05 prot_Q9Z1W9 + pmet_MA-R09579 -> ADP + O-phosphoprotamine in the cytosol. (No173), encoded by Stk38l.
- 2.3148e-05 prot_Q80UV9 + pmet_MA-R09579 -> ADP + O-phosphoprotamine in the cytosol. (No174), encoded by Stk39.
- 1.4172e-05 prot_Q5F2E8 + pmet_MA-R09579 -> ADP + O-phosphoprotamine in the cytosol. (No175), encoded by Taf1.
- 1.4172e-05 prot_Q6ZQ29 + pmet_MA-R09579 -> ADP + O-phosphoprotamine in the cytosol. (No176), encoded by Taok1.
- 1.4172e-05 prot_Q8BYC6 + pmet_MA-R09579 -> ADP + O-phosphoprotamine in the cytosol. (No177), encoded by Taok2.
- 1.4172e-05 prot_Q8C0V0 + pmet_MA-R09579 -> ADP + O-phosphoprotamine in the cytosol. (No178), encoded by Taok3.
- 1.4172e-05 prot_O55047 + pmet_MA-R09579 -> ADP + O-phosphoprotamine in the cytosol. (No179), encoded by Tlk1.
- 1.4172e-05 prot_P83510 + pmet_MA-R09579 -> ADP + O-phosphoprotamine in the cytosol. (No180), encoded by Tlk2.
- 1.4172e-05 prot_Q0KL02 + pmet_MA-R09579 -> ADP + O-phosphoprotamine in the cytosol. (No181), encoded by Tnik.
- 1.4172e-05 prot_Q61241 + pmet_MA-R09579 -> ADP + O-phosphoprotamine in the cytosol. (No182), encoded by Trio.
- 1.4172e-05 prot_O54863 + pmet_MA-R09579 -> ADP + O-phosphoprotamine in the cytosol. (No183), no gene assigned.
- 1.4172e-05 prot_Q9D2E1 + pmet_MA-R09579 -> ADP + O-phosphoprotamine in the cytosol. (No184), encoded by Tssk1.
- 1.4172e-05 prot_Q9D411 + pmet_MA-R09579 -> ADP + O-phosphoprotamine in the cytosol. (No185), encoded by Tssk2.
- 1.4172e-05 prot_Q925K9 + pmet_MA-R09579 -> ADP + O-phosphoprotamine in the cytosol. (No186), encoded by Tssk3.
- 1.4172e-05 prot_A2ASS6 + pmet_MA-R09579 -> ADP + O-phosphoprotamine in the cytosol. (No187), encoded by Tssk4.
- 1.4172e-05 prot_P97343 + pmet_MA-R09579 -> ADP + O-phosphoprotamine in the cytosol. (No188), encoded by Tssk6.
- 1.4172e-05 prot_O70405 + pmet_MA-R09579 -> ADP + O-phosphoprotamine in the cytosol. (No189), encoded by Ttn.
- 1.4172e-05 prot_Q9QY01 + pmet_MA-R09579 -> ADP + O-phosphoprotamine in the cytosol. (No190), encoded by Uhmk1.
- 1.4172e-05 prot_Q3U3Q1 + pmet_MA-R09579 -> ADP + O-phosphoprotamine in the cytosol. (No191), encoded by Ulk1.
- 1.4172e-05 prot_Q3V129 + pmet_MA-R09579 -> ADP + O-phosphoprotamine in the cytosol. (No192), encoded by Ulk2.
- pmet_MA-R09579 + 2.0653e-06 prot_Q9QZ25 -> ADP + O-phosphoprotamine in the cytosol. (No193), encoded by Ulk3.
- 1.4172e-05 prot_Q80X41 + pmet_MA-R09579 -> ADP + O-phosphoprotamine in the cytosol. (No194), encoded by Ulk4.
- 1.4172e-05 prot_Q8BN21 + pmet_MA-R09579 -> ADP + O-phosphoprotamine in the cytosol. (No195), encoded by Vnn3.
- 2.1368e-06 prot_Q8K3G5 + pmet_MA-R09579 -> ADP + O-phosphoprotamine in the cytosol. (No196), encoded by Vrk1.
- 5.0505e-06 prot_P47810 + pmet_MA-R09579 -> ADP + O-phosphoprotamine in the cytosol. (No197), encoded by Vrk2.
- 5.0505e-06 prot_Q66JT0 + pmet_MA-R09579 -> ADP + O-phosphoprotamine in the cytosol. (No198), encoded by Vrk3.
- 1.4172e-05 prot_P83741 + pmet_MA-R09579 -> ADP + O-phosphoprotamine in the cytosol. (No199), encoded by Wee1.
- 1.4172e-05 prot_Q3UH66 + pmet_MA-R09579 -> ADP + O-phosphoprotamine in the cytosol. (No200), encoded by Wee2.
- 1.4172e-05 prot_Q80XP9 + pmet_MA-R09579 -> ADP + O-phosphoprotamine in the cytosol. (No201), encoded by Wnk1.
- 1.4172e-05 prot_Q80UE6 + pmet_MA-R09579 -> ADP + O-phosphoprotamine in the cytosol. (No202), encoded by Wnk2.